Cardiolipin Biosynthesis CL(20:2(11Z,14Z)/20:5(5Z,8Z,11Z,14Z,17Z)/14:0/16:0) (PW253289)

Organism: Homo sapiens
Category: Metabolic

Summary:
Cardiolipin (CL) is an important component of the inner mitochondrial membrane where it constitutes about 20% of the total lipid composition. It is essential for the optimal function of numerous enzymes that are involved in mitochondrial energy metabolism (Wikipedia). Cardiolipin biosynthesis occurs mainly in the mitochondria, but there also exists an alternative synthesis route for CDP-diacylglycerol that takes place in the endoplasmic reticulum. This second route may supplement this pathway. All membrane-localized enzymes are coloured dark green in the image. First, dihydroxyacetone phosphate (or glycerone phosphate) from glycolysis is used by the cytosolic enzyme glycerol-3-phosphate dehydrogenase [NAD(+)] to synthesize sn-glycerol 3-phosphate. Second, the mitochondrial outer membrane enzyme glycerol-3-phosphate acyltransferase esterifies an acyl-group to the sn-1 position of sn-glycerol 3-phosphate to form 1-acyl-sn-glycerol 3-phosphate (lysophosphatidic acid or LPA). Third, the enzyme 1-acyl-sn-glycerol-3-phosphate acyltransferase converts LPA into phosphatidic acid (PA or 1,2-diacyl-sn-glycerol 3-phosphate) by esterifying an acyl-group to the sn-2 position of the glycerol backbone. PA is then transferred to the inner mitochondrial membrane to continue cardiolipin synthesis. Fourth, magnesium-dependent phosphatidate cytidylyltransferase catalyzes the conversion of PA into CDP-diacylglycerol. Fifth, CDP-diacylglycerol--glycerol-3-phosphate 3-phosphatidyltransferase synthesizes phosphatidylglycerophosphate (PGP). Sixth, phosphatidylglycerophosphatase and protein-tyrosine phosphatase dephosphorylates PGP to form phosphatidylglycerol (PG). Last, cardiolipin synthase catalyzes the synthesis of cardiolipin by transferring a phosphatidyl group from a second CDP-diacylglycerol to PG. It requires a divalent metal cation cofactor.

Reactions among these elements:
1. Dihydroxyacetone phosphate + NADH => Glycerol 3-phosphate + NAD; catalysed by Glycerol-3-phosphate dehydrogenase [NAD(+)], cytoplasmic (GPD1)
2. Eicosadienoyl-CoA + Glycerol 3-phosphate => Coenzyme A + LysoPA(20:2(11Z,14Z)/0:0); catalysed by Glycerol-3-phosphate acyltransferase (GPAM)
3. LysoPA(20:2(11Z,14Z)/0:0) + Eicosapentaenoyl-CoA => Coenzyme A + PA(20:2(11Z,14Z)/20:5(5Z,8Z,11Z,14Z,17Z)); catalysed by 1-Acyl-sn-glycerol-3-phosphate acyltransferase epsilon

Proteins:
Glycerol-3-phosphate dehydrogenase [NAD(+)], cytoplasmic (GPD1, P21695); 1-Acyl-sn-glycerol-3-phosphate acyltransferase epsilon (AGPAT5, Q9NUQ2); Phosphatidate cytidylyltransferase 2 (CDS2, O95674); CDP-diacylglycerol--glycerol-3-phosphate 3-phosphatidyltransferase, mitochondrial (PGS1, Q32NB8); Phosphatidylglycerophosphatase and protein-tyrosine phosphatase 1 (PTPMT1, Q8WUK0); Cardiolipin synthase (CRLS1, Q9UJA2); Glycerol-3-phosphate acyltransferase

Genes in the diagram:
GPAM

Metabolites:
CDP-DG(14:0/16:0); Coenzyme A; Cytidine monophosphate; Cytidine triphosphate; Dihydroxyacetone phosphate; Eicosadienoyl-CoA; Eicosapentaenoyl-CoA; Glycerol 3-phosphate; Hydrogen Ion; LysoPA(20:2(11Z,14Z)/0:0); NAD; NADH; PA(20:2(11Z,14Z)/20:5(5Z,8Z,11Z,14Z,17Z)); PG(16:0/16:0); Phosphate; Pyrophosphate; Water

References:
PMID 16678169, PMID 21173190, PMID 22409430, PMID 16460752